One subsystem of Lactobacillus fermentum 28-3-CHN (Tjmoutinho/Lactobacillus), a genome-scale metabolic model of Limosilactobacillus fermentum: 3 reactions and 2 genes.
The model file names no subsystems; reactions are grouped by the subsystem or pathway that their identifiers have in BiGG, VMH, KEGG or MetaCyc, so a group may be only a fragment of its pathway.

- H2O + NADP + 5-(2'-Formylethyl)-4,6-dihydroxypicolinate <=> NADPH + 2 H+ + 5-(2'-Carboxyethyl)-4,6-dihydroxypicolinate in the cytosol. rxn03366 (EC 1.2.1.-), encoded by 575599_._3_._peg_._264.
- H2O + NAD + 5-(2'-Formylethyl)-4,6-dihydroxypicolinate <=> NADH + 2 H+ + 5-(2'-Carboxyethyl)-4,6-dihydroxypicolinate in the cytosol. rxn03365 (EC 1.2.1.-), encoded by 575599_._3_._peg_._264.
- H2O + Indole-3-acetamide => NH3 + Indoleacetate in the cytosol. Indole-3-acetamide amidohydrolase (EC 3.5.1.4), encoded by 575599_._3_._peg_._1179.

Subsystem: Tryptophan metabolism